# Cardiolipin Biosynthesis CL(i-12:0/13:0/14:0/i-18:0) (SMP0305797)

Organism: Mus musculus
Category: Metabolite Pathway / Metabolic

## Description
Cardiolipin (CL) is an important component of the inner mitochondrial membrane where it constitutes about 20% of the total lipid composition. It is essential for the optimal function of numerous enzymes that are involved in mitochondrial energy metabolism (Wikipedia). Cardiolipin biosynthesis occurs mainly in the mitochondria, but there also exists an alternative synthesis route for CDP-diacylglycerol that takes place in the endoplasmic reticulum. This second route may supplement this pathway. All membrane-localized enzymes are coloured dark green in the image. First, dihydroxyacetone phosphate (or glycerone phosphate) from glycolysis is used by the cytosolic enzyme glycerol-3-phosphate dehydrogenase [NAD(+)] to synthesize sn-glycerol 3-phosphate. Second, the mitochondrial outer membrane enzyme glycerol-3-phosphate acyltransferase esterifies an acyl-group to the sn-1 position of sn-glycerol 3-phosphate to form 1-acyl-sn-glycerol 3-phosphate (lysophosphatidic acid or LPA). Third, the enzyme 1-acyl-sn-glycerol-3-phosphate acyltransferase converts LPA into phosphatidic acid (PA or 1,2-diacyl-sn-glycerol 3-phosphate) by esterifying an acyl-group to the sn-2 position of the glycerol backbone. PA is then transferred to the inner mitochondrial membrane to continue cardiolipin synthesis. Fourth, magnesium-dependent phosphatidate cytidylyltransferase catalyzes the conversion of PA into CDP-diacylglycerol. Fifth, CDP-diacylglycerol--glycerol-3-phosphate 3-phosphatidyltransferase synthesizes phosphatidylglycerophosphate (PGP). Sixth, phosphatidylglycerophosphatase and protein-tyrosine phosphatase dephosphorylates PGP to form phosphatidylglycerol (PG). Last, cardiolipin synthase catalyzes the synthesis of cardiolipin by transferring a phosphatidyl group from a second CDP-diacylglycerol to PG. It requires a divalent metal cation cofactor.

## References
PMID 3027100, PMID 3755721, PMID 3015943, PMID 1721057, PMID 16682971, PMID 16141072